Mus musculus (cnapy-org/metabolic-pathway-maps), a genome-scale metabolic model of Mus musculus: subsystems with one or two reactions

1. ATP maintenance requirement, EC 3.6.1.15, 3.6.1.3, 3.6.1.5
   ATP + H2O → ADP + H+ + Phosphate  (cytosol)
Subsystem: Biomass and maintenance functions

1. Heme oxygenase 1, EC 1.14.99.3
   5 H+ + 3 NADPH + 3 O2 + Protoheme → Biliverdin + Carbon monoxide + Fe2+ + 3 H2O + 3 NADP+  (cytosol)
   Genes: Hmox1 or Hmox2
2. Nad(p)h biliverdin reductase, EC 1.3.1.24
   Biliverdin + H+ + NADPH → Bilirubin + NADP+  (cytosol)
   Genes: Blvrb or Blvra
Subsystem: Heme Degradation

1. NADH:cob(III)alamine oxidoreductase, EC 1.16.1.3
   2 Aqcobal c + H+ + NADH → 2 Cbl2 c + 2 H2O + NAD+  (cytosol)
2. Cob(I)alamin adenosyltransferase, mitochondrial, EC 2.5.1.17
   ATP + Cob(I)alamin + H+ ⇌ Adenosylcobalamin + Inorganic triphosphate  (mitochondria)
   Genes: Mmaa
Subsystem: Vitamin B12 Metabolism

1. D-arginine oxidase, perixosomal, EC 1.4.3.3
   Arg D x + H2O + O2 → 2-Oxoarginine + Hydrogen peroxide + Ammonium  (peroxisome/glyoxysome)
   Genes: Dao
2. D-ornithine oxidase, perixosomal, EC 1.4.3.3
   H2O + O2 + Orn D x → 5a2opntn x + Hydrogen peroxide + Ammonium  (peroxisome/glyoxysome)
   Genes: Dao
Subsystem: D-arg and D-orn metabolism

1. L-Phenylalanine,tetrahydrobiopterin:oxygen oxidoreductase (4-hydroxylating)
   O2 + L-Phenylalanine + Tetrahydrobiopterin → Thbpt4acam c + L-Tyrosine  (cytosol)
   Genes: Pah
Subsystem: Tyr, Phe, Trp Biosynthesis

1. Inorganic triphosphatase, EC 3.6.1.25
   H2O + Inorganic triphosphate → H+ + Phosphate + Diphosphate  (cytosol)
2. Inorganic triphosphatase, mitochondrial, EC 3.6.1.25
   H2O + Inorganic triphosphate → H+ + Phosphate + Diphosphate  (mitochondria)
Subsystem: Others

1. 4-Coumarate:oxygen oxidoreductase
   2 Trans 4 Hydroxycinnamate C9H7O3 + O2 → 2 3,4-Dihydroxy-trans-cinnamate  (cytosol)
   Genes: Tyr
Subsystem: Stilbene, coumarine and lignin biosynthesis